Reactions with no subsystem in Desulfurobacterium thermolithotrophum DSM 11699 (part 2 of 2)
Subsystem of KBase model GCF_000191045.1, a genome-scale metabolic model of Desulfurobacterium thermolithotrophum DSM 11699. It holds 177 reactions and 145 genes.

81. 11-methyl-dodecanoyl-ACP:malonyl-[acyl-carrier-protein] C-acyltransferase (decarboxylating) (rxn05400_c0), EC 2.3.1.0
   Malonyl-acyl-carrierprotein- + 11-methyl-dodecanoyl-ACP => CO2 + ACP + 13-methyl-3-oxo-tetra-decanoyl-ACP  (cytosol)
   Genes: DESTER_RS04530 and DESTER_RS02905

82. 13-methyl-3-oxo-tetra-decanoyl-ACP:NADP+ oxidoreductase (rxn05401_c0), EC 1.1.1.0
   NADPH + H+ + 13-methyl-3-oxo-tetra-decanoyl-ACP <=> NADP + 13-methyl-3-hydroxy-tetra-decanoyl-ACP  (cytosol)
   Genes: DESTER_RS05205

83. 13-methyl-3-hydroxy-tetra-decanoyl-ACP hydro-lyase (rxn05402_c0), EC 4.2.1.0
   13-methyl-3-hydroxy-tetra-decanoyl-ACP => H2O + 13-methyl-trans-tetra-dec-2-enoyl-ACP  (cytosol)

84. 13-methyl-trans-tetra-dec-2-enoyl-ACP:NAD+ oxidoreductase (A-specific) (rxn05443_c0), EC 1.3.1.0
   NADH + H+ + 13-methyl-trans-tetra-dec-2-enoyl-ACP => NAD + 13-methyl-tetra-decanoyl-ACP  (cytosol)

85. 13-methyl-tetra-decanoyl-ACP:malonyl-[acyl-carrier-protein] C-acyltransferase (decarboxylating) (rxn05404_c0), EC 2.3.1.0
   Malonyl-acyl-carrierprotein- + 13-methyl-tetra-decanoyl-ACP => CO2 + ACP + 15-methyl-3-oxo-hexa-decanoyl-ACP  (cytosol)
   Genes: DESTER_RS04530 and DESTER_RS02905

86. 15-methyl-3-oxo-hexa-decanoyl-ACP:NADP+ oxidoreductase (rxn05405_c0), EC 1.1.1.0
   NADPH + H+ + 15-methyl-3-oxo-hexa-decanoyl-ACP <=> NADP + 15-methyl-3-hydroxy-hexa-decanoyl-ACP  (cytosol)
   Genes: DESTER_RS05205

87. 15-methyl-3-hydroxy-hexa-decanoyl-ACP hydro-lyase (rxn05406_c0), EC 4.2.1.0
   15-methyl-3-hydroxy-hexa-decanoyl-ACP => H2O + 15-methyl-trans-hexa-dec-2-enoyl-ACP  (cytosol)

88. 15-methyl-trans-hexa-dec-2-enoyl-ACP:NAD+ oxidoreductase (A-specific) (rxn05444_c0), EC 1.3.1.0
   NADH + H+ + 15-methyl-trans-hexa-dec-2-enoyl-ACP => NAD + 15-methyl-hexa-decanoyl-ACP  (cytosol)

89. 4-methyl-3-oxo-pentanoyl-ACP:NADP+ oxidoreductase (rxn05410_c0), EC 1.1.1.0
   NADPH + H+ + 4-methyl-3-oxo-pentanoyl-ACP <=> NADP + 4-methyl-3-hydroxy-pentanoyl-ACP  (cytosol)
   Genes: DESTER_RS05205

90. 4-methyl-3-oxo-hexanoyl-ACP:NADP+ oxidoreductase (rxn05360_c0), EC 1.1.1.0
   NADPH + H+ + 4-methyl-3-oxo-hexanoyl-ACP <=> NADP + 4-methyl-3-hydroxy-hexanoyl-ACP  (cytosol)
   Genes: DESTER_RS05205

91. 4-methyl-3-hydroxy-hexanoyl-ACP hydro-lyase (rxn05361_c0), EC 4.2.1.0
   4-methyl-3-hydroxy-hexanoyl-ACP => H2O + 4-methyl-trans-hex-2-enoyl-ACP  (cytosol)

92. 4-methyl-trans-hex-2-enoyl-ACP:NAD+ oxidoreductase (A-specific) (rxn05433_c0), EC 1.3.1.0
   NADH + H+ + 4-methyl-trans-hex-2-enoyl-ACP => NAD + 4-methyl-hexanoyl-ACP  (cytosol)

93. 4-methyl-hexanoyl-ACP:malonyl-[acyl-carrier-protein] C-acyltransferase (decarboxylating) (rxn05363_c0), EC 2.3.1.0
   Malonyl-acyl-carrierprotein- + 4-methyl-hexanoyl-ACP => CO2 + ACP + 6-methyl-3-oxo-octanoyl-ACP  (cytosol)
   Genes: DESTER_RS04530 and DESTER_RS02905

94. 6-methyl-3-oxo-octanoyl-ACP:NADP+ oxidoreductase (rxn05364_c0), EC 1.1.1.0
   NADPH + H+ + 6-methyl-3-oxo-octanoyl-ACP <=> NADP + 6-methyl-3-hydroxy-octanoyl-ACP  (cytosol)
   Genes: DESTER_RS05205

95. 6-methyl-3-hydroxy-octanoyl-ACP hydro-lyase (rxn05365_c0), EC 4.2.1.0
   6-methyl-3-hydroxy-octanoyl-ACP => H2O + 6-methyl-trans-oct-2-enoyl-ACP  (cytosol)

96. 6-methyl-trans-oct-2-enoyl-ACP:NAD+ oxidoreductase (A-specific) (rxn05434_c0), EC 1.3.1.0
   NADH + H+ + 6-methyl-trans-oct-2-enoyl-ACP => NAD + 6-methyl-octanoyl-ACP  (cytosol)

97. 6-methyl-octanoyl-ACP:malonyl-[acyl-carrier-protein] C-acyltransferase (decarboxylating) (rxn05367_c0), EC 2.3.1.0
   Malonyl-acyl-carrierprotein- + 6-methyl-octanoyl-ACP => CO2 + ACP + 8-methyl-3-oxo-decanoyl-ACP  (cytosol)
   Genes: DESTER_RS04530 and DESTER_RS02905

98. 8-methyl-3-oxo-decanoyl-ACP:NADP+ oxidoreductase (rxn05368_c0), EC 1.1.1.0
   NADPH + H+ + 8-methyl-3-oxo-decanoyl-ACP <=> NADP + 8-methyl-3-hydroxy-decanoyl-ACP  (cytosol)
   Genes: DESTER_RS05205

99. 8-methyl-3-hydroxy-decanoyl-ACP hydro-lyase (rxn05369_c0), EC 4.2.1.0
   8-methyl-3-hydroxy-decanoyl-ACP => H2O + 8-methyl-trans-dec-2-enoyl-ACP  (cytosol)

100. 8-methyl-trans-dec-2-enoyl-ACP:NAD+ oxidoreductase (A-specific) (rxn05435_c0), EC 1.3.1.0
   NADH + H+ + 8-methyl-trans-dec-2-enoyl-ACP => NAD + 8-methyl-decanoyl-ACP  (cytosol)

101. 8-methyl-decanoyl-ACP:malonyl-[acyl-carrier-protein] C-acyltransferase (decarboxylating) (rxn05371_c0), EC 2.3.1.0
   Malonyl-acyl-carrierprotein- + 8-methyl-decanoyl-ACP => CO2 + ACP + 10-methyl-3-oxo-dodecanoyl-ACP  (cytosol)
   Genes: DESTER_RS04530 and DESTER_RS02905

102. 10-methyl-3-oxo-dodecanoyl-ACP:NADP+ oxidoreductase (rxn05372_c0), EC 1.1.1.0
   NADPH + H+ + 10-methyl-3-oxo-dodecanoyl-ACP <=> NADP + 10-methyl-3-hydroxy-dodecanoyl-ACP  (cytosol)
   Genes: DESTER_RS05205

103. 10-methyl-3-hydroxy-dodecanoyl-ACP hydro-lyase (rxn05373_c0), EC 4.2.1.0
   10-methyl-3-hydroxy-dodecanoyl-ACP => H2O + 10-methyl-trans-dodec-2-enoyl-ACP  (cytosol)

104. 10-methyl-trans-dodec-2-enoyl-ACP:NAD+ oxidoreductase (A-specific) (rxn05436_c0), EC 1.3.1.0
   NADH + H+ + 10-methyl-trans-dodec-2-enoyl-ACP => NAD + 10-methyl-dodecanoyl-ACP  (cytosol)

105. 10-methyl-dodecanoyl-ACP:malonyl-[acyl-carrier-protein] C-acyltransferase (decarboxylating) (rxn05375_c0), EC 2.3.1.0
   Malonyl-acyl-carrierprotein- + 10-methyl-dodecanoyl-ACP => CO2 + ACP + 12-methyl-3-oxo-tetra-decanoyl-ACP  (cytosol)
   Genes: DESTER_RS04530 and DESTER_RS02905

106. 12-methyl-3-oxo-tetra-decanoyl-ACP:NADP+ oxidoreductase (rxn05376_c0), EC 1.1.1.0
   NADPH + H+ + 12-methyl-3-oxo-tetra-decanoyl-ACP <=> NADP + 12-methyl-3-hydroxy-tetra-decanoyl-ACP  (cytosol)
   Genes: DESTER_RS05205

107. 12-methyl-3-hydroxy-tetra-decanoyl-ACP hydro-lyase (rxn05377_c0), EC 4.2.1.0
   12-methyl-3-hydroxy-tetra-decanoyl-ACP => H2O + 12-methyl-trans-tetra-dec-2-enoyl-ACP  (cytosol)

108. 12-methyl-trans-tetra-dec-2-enoyl-ACP:NAD+ oxidoreductase (A-specific) (rxn05437_c0), EC 1.3.1.0
   NADH + H+ + 12-methyl-trans-tetra-dec-2-enoyl-ACP => NAD + 12-methyl-tetra-decanoyl-ACP  (cytosol)

109. 12-methyl-tetra-decanoyl-ACP:malonyl-[acyl-carrier-protein] C-acyltransferase (decarboxylating) (rxn05379_c0), EC 2.3.1.0
   Malonyl-acyl-carrierprotein- + 12-methyl-tetra-decanoyl-ACP => CO2 + ACP + 14-methyl-3-oxo-hexa-decanoyl-ACP  (cytosol)
   Genes: DESTER_RS04530 and DESTER_RS02905

110. 14-methyl-3-oxo-hexa-decanoyl-ACP:NADP+ oxidoreductase (rxn05380_c0), EC 1.1.1.0
   NADPH + H+ + 14-methyl-3-oxo-hexa-decanoyl-ACP <=> NADP + 14-methyl-3-hydroxy-hexa-decanoyl-ACP  (cytosol)
   Genes: DESTER_RS05205

111. 14-methyl-3-hydroxy-hexa-decanoyl-ACP hydro-lyase (rxn05381_c0), EC 4.2.1.0
   14-methyl-3-hydroxy-hexa-decanoyl-ACP => H2O + 14-methyl-trans-hexa-dec-2-enoyl-ACP  (cytosol)

112. 14-methyl-trans-hexa-dec-2-enoyl-ACP:NAD+ oxidoreductase (A-specific) (rxn05438_c0), EC 1.3.1.0
   NADH + H+ + 14-methyl-trans-hexa-dec-2-enoyl-ACP => NAD + 14-methyl-hexa-decanoyl-ACP  (cytosol)

113. citrate hydroxymutase (rxn00973_c0), EC 4.2.1.3
   Citrate <=> Isocitrate  (cytosol)
   Genes: DESTER_RS05835

114. DNA replication (rxn13783_c0)
   => DNA replication  (cytosol)
   Genes: DESTER_RS01245 and DESTER_RS04920 and DESTER_RS02445 and DESTER_RS00010 and DESTER_RS04385 and DESTER_RS05120 and DESTER_RS00085 and DESTER_RS00015 and DESTER_RS05165 and DESTER_RS04425 and DESTER_RS04435 and DESTER_RS00485 and DESTER_RS07815 and DESTER_RS02705 and DESTER_RS07690 and DESTER_RS07455 and DESTER_RS05880 and DESTER_RS07350

115. aminopeptidase (rxn12637_c0), EC 3.4.13.18
   H2O + gly-asp-L <=> Glycine + L-Aspartate  (cytosol)
   Genes: DESTER_RS01105 or DESTER_RS04110 or DESTER_RS05785

116. Gly-Phe aminopeptidase (rxn12846_c0), EC 3.4.11.2
   H2O + Gly-Phe <=> Glycine + L-Phenylalanine  (cytosol)
   Genes: DESTER_RS01105 or DESTER_RS04110 or DESTER_RS05785

117. aminopeptidase (rxn12641_c0), EC 3.4.13.18
   H2O + L-alanylglycine <=> Glycine + L-Alanine  (cytosol)
   Genes: DESTER_RS01105 or DESTER_RS04110 or DESTER_RS05785

118. Gly-Try aminopeptidase (rxn12847_c0), EC 3.4.11.2
   H2O + Gly-Tyr <=> Glycine + L-Tyrosine  (cytosol)
   Genes: DESTER_RS01105 or DESTER_RS04110 or DESTER_RS05785

119. aminopeptidase (rxn12646_c0), EC 3.4.13.18
   H2O + Gly-Gln <=> Glycine + L-Glutamine  (cytosol)
   Genes: DESTER_RS01105 or DESTER_RS04110 or DESTER_RS05785

120. Gly-Cys aminopeptidase (rxn12844_c0), EC 3.4.11.2
   H2O + Gly-Cys <=> Glycine + L-Cysteine  (cytosol)
   Genes: DESTER_RS01105 or DESTER_RS04110 or DESTER_RS05785

121. methionyl aminopeptidase (rxn12634_c0)
   H2O + gly-glu-L <=> L-Glutamate + Glycine  (cytosol)
   Genes: DESTER_RS01105 or DESTER_RS04110 or DESTER_RS05785

122. 10-Formyltetrahydrofolate:L-glutamate ligase (ADP-forming) (rxn01210_c0), EC 6.3.2.12, 6.3.2.17
   ATP + L-Glutamate + 10-Formyltetrahydrofolate => ADP + Phosphate + H+ + 10-Formyl-THF-L-glutamate  (cytosol)
   Genes: DESTER_RS06900

123. methionyl aminopeptidase (rxn12640_c0)
   H2O + ala-L-glu-L <=> L-Glutamate + L-Alanine  (cytosol)
   Genes: DESTER_RS01105 or DESTER_RS04110 or DESTER_RS05785

124. 4-Hydroxy-L-glutamate:2-oxoglutarate aminotransferase (rxn02339_c0), EC 2.6.1.23
   2-Oxoglutarate + 4-Hydroxy-L-glutamate <=> L-Glutamate + 4-Hydroxy-2-oxoglutarate  (cytosol)
   Genes: DESTER_RS00525 and DESTER_RS05710

125. methionyl aminopeptidase (rxn12644_c0)
   H2O + ala-L-Thr-L <=> L-Alanine + L-Threonine  (cytosol)
   Genes: DESTER_RS01105 or DESTER_RS04110 or DESTER_RS05785

126. aminopeptidase (rxn12639_c0), EC 3.4.13.18
   H2O + Ala-Gln <=> L-Alanine + L-Glutamine  (cytosol)
   Genes: DESTER_RS01105 or DESTER_RS04110 or DESTER_RS05785

127. aminopeptidase (rxn12633_c0), EC 3.4.13.18
   H2O + ala-L-asp-L <=> L-Alanine + L-Aspartate  (cytosol)
   Genes: DESTER_RS01105 or DESTER_RS04110 or DESTER_RS05785

128. aminopeptidase (rxn12642_c0), EC 3.4.13.18
   H2O + Ala-His <=> L-Alanine + L-Histidine  (cytosol)
   Genes: DESTER_RS01105 or DESTER_RS04110 or DESTER_RS05785

129. methionyl aminopeptidase (rxn12636_c0)
   H2O + H+ + met-L-ala-L <=> L-Alanine + L-Methionine  (cytosol)
   Genes: DESTER_RS01105 or DESTER_RS04110 or DESTER_RS05785

130. aminopeptidase (rxn12635_c0), EC 3.4.13.18
   H2O + Gly-Met <=> Glycine + L-Methionine  (cytosol)
   Genes: DESTER_RS01105 or DESTER_RS04110 or DESTER_RS05785

131. Gly-Leu aminopeptidase (rxn12845_c0), EC 3.4.11.2
   H2O + Gly-Leu <=> Glycine + L-Leucine  (cytosol)
   Genes: DESTER_RS01105 or DESTER_RS04110 or DESTER_RS05785

132. methionyl aminopeptidase (rxn12645_c0)
   H2O + gly-asn-L <=> Glycine + L-Asparagine  (cytosol)
   Genes: DESTER_RS01105 or DESTER_RS04110 or DESTER_RS05785

133. Methyltransferase (rxn11944_c0), EC 2.1.1.-
   S-Adenosyl-L-methionine + Tetrahydropteroyltri-L-glutamate => S-Adenosyl-homocysteine + H+ + 5-Methyltetrahydropteroyltri-L-glutamate  (cytosol)
   Genes: DESTER_RS01295

134. 4-methyl-pentanoyl-ACP:malonyl-[acyl-carrier-protein] C-acyltransferase (decarboxylating) (rxn05413_c0), EC 2.3.1.0
   Malonyl-acyl-carrierprotein- + 4-methyl-pentanoyl-ACP => CO2 + ACP + 6-methyl-3-oxo-heptanoyl-ACP  (cytosol)
   Genes: DESTER_RS04530 and DESTER_RS02905

135. 6-methyl-3-oxo-heptanoyl-ACP:NADP+ oxidoreductase (rxn05414_c0), EC 1.1.1.0
   NADPH + H+ + 6-methyl-3-oxo-heptanoyl-ACP <=> NADP + 6-methyl-3-hydroxy-heptanoyl-ACP  (cytosol)
   Genes: DESTER_RS05205

136. NAD kinase (dTTP) (rxn10060_c0), EC 2.7.1.23
   NAD + TTP <=> NADP + H+ + dTDP  (cytosol)
   Genes: DESTER_RS07695

137. methionyl aminopeptidase (rxn12638_c0)
   H2O + gly-pro-L => Glycine + L-Proline  (cytosol)
   Genes: DESTER_RS01105 or DESTER_RS04110 or DESTER_RS05785

138. FACOAL150(anteiso) (rxn05248_c0), EC 6.2.1.3
   ATP + CoA + fa4 => PPi + AMP + fa4coa  (cytosol)
   Genes: DESTER_RS02250

139. 6-methyl-heptanoyl-ACP:malonyl-[acyl-carrier-protein] C-acyltransferase (decarboxylating) (rxn05417_c0), EC 2.3.1.0
   Malonyl-acyl-carrierprotein- + 6-methyl-heptanoyl-ACP => CO2 + ACP + 8-methyl-3-oxo-nonanoyl-ACP  (cytosol)
   Genes: DESTER_RS04530 and DESTER_RS02905

140. 8-methyl-3-oxo-nonanoyl-ACP:NADP+ oxidoreductase (rxn05418_c0), EC 1.1.1.0
   NADPH + H+ + 8-methyl-3-oxo-nonanoyl-ACP <=> NADP + 8-methyl-3-hydroxy-nonanoyl-ACP  (cytosol)
   Genes: DESTER_RS05205

141. pyruvate ferredoxin oxidoreductase (rxn05938_c0), EC 1.2.7.1
   CO2 + Acetyl-CoA + H+ + Reducedferredoxin <=> CoA + Pyruvate + Oxidizedferredoxin  (cytosol)
   Genes: DESTER_RS05500 or DESTER_RS05485 or DESTER_RS05490 or DESTER_RS05495

142. 2-Acetolactate pyruvate-lyase (carboxylating) (rxn02185_c0), EC 2.2.1.6
   TPP + ALCTT <=> Pyruvate + 2-Hydroxyethyl-ThPP  (cytosol)
   Genes: DESTER_RS03150 and DESTER_RS03145

143. (S)-2-Aceto-2-hydroxybutanoate pyruvate-lyase (carboxylating) (rxn03194_c0), EC 2.2.1.6
   2-Oxobutyrate + 2-Hydroxyethyl-ThPP <=> TPP + 2-Aceto-2-hydroxybutanoate  (cytosol)
   Genes: DESTER_RS03150 and DESTER_RS03145

144. NCAIR synthetase and NCAIR mutase (rxn05229_c0)
   ATP + H2CO3 + AIR => ADP + Phosphate + H+ + 5'-Phosphoribosyl-4-carboxy-5-aminoimidazole  (cytosol)
   Genes: DESTER_RS00295

145. 4-amino-5-hydroxymethyl-2-methylpyrimidine synthetase (rxn09997_c0)
   H2O + AIR <=> 0.5 O2 + Phosphate + H+ + Glycolaldehyde + Toxopyrimidine  (cytosol)
   Genes: DESTER_RS07575

146. Acetyl-CoA:carbon-dioxide ligase (ADP-forming) (rxn06673_c0), EC 6.4.1.2
   Acetyl-CoA + Carboxybiotin-carboxyl-carrier protein => Malonyl-CoA + Holo-[carboxylase]  (cytosol)
   Genes: DESTER_RS05080 and DESTER_RS05885

147. guanylate kinase (GMP:dATP) (rxn09562_c0)
   H+ + dATP + GMP <=> GDP + dADP  (cytosol)
   Genes: DESTER_RS00915

148. RNA transcription (rxn13784_c0)
   => RNA transcription  (cytosol)
   Genes: DESTER_RS00845 and DESTER_RS00775 and DESTER_RS00770 and DESTER_RS04420 and DESTER_RS01135 and DESTER_RS02910 and DESTER_RS02830 and DESTER_RS07235 and DESTER_RS00180 and DESTER_RS03205 and DESTER_RS06390

149. aldehyde dehydrogenase (aminoacetaldehyde, NAD) (rxn05735_c0)
   H2O + NAD + Aminoacetaldehyde => NADH + Glycine + 2 H+  (cytosol)
   Genes: DESTER_RS01620

150. aminopeptidase (rxn12643_c0), EC 3.4.13.18
   H2O + Ala-Leu => L-Alanine + L-Leucine  (cytosol)
   Genes: DESTER_RS01105 or DESTER_RS04110 or DESTER_RS05785

151. FACOAL170(anteiso) (rxn05251_c0), EC 6.2.1.3
   ATP + CoA + fa12 => PPi + AMP + fa12coa  (cytosol)
   Genes: DESTER_RS02250

152. Protein biosynthesis (rxn13782_c0)
   => Protein biosynthesis  (cytosol)
   Genes: DESTER_RS07085 and DESTER_RS04640 and DESTER_RS04155 and DESTER_RS02390 and DESTER_RS04540 and DESTER_RS06545 and DESTER_RS00790 and DESTER_RS01000 and DESTER_RS05370 and DESTER_RS01030 and DESTER_RS05960 and DESTER_RS01010 and DESTER_RS01070 and DESTER_RS01040 and DESTER_RS03265 and DESTER_RS03585 and DESTER_RS01015 and DESTER_RS01140 and DESTER_RS01115 and DESTER_RS03350 and DESTER_RS01045 and DESTER_RS01125 and DESTER_RS07890 and DESTER_RS00995 and DESTER_RS07125 and DESTER_RS00310 and DESTER_RS01090 and DESTER_RS06440 and DESTER_RS07515 and DESTER_RS04390 and DESTER_RS00990 and DESTER_RS01060 and DESTER_RS06445 and DESTER_RS03200 and DESTER_RS07885 and DESTER_RS00975 and DESTER_RS05595 and DESTER_RS01130 and DESTER_RS06540 and DESTER_RS03295 and DESTER_RS00935 and DESTER_RS05115 and DESTER_RS05105 and DESTER_RS01050 and DESTER_RS00970 and DESTER_RS01020 and DESTER_RS04140 and DESTER_RS04840 and DESTER_RS05125 and DESTER_RS00785 and DESTER_RS01120 and DESTER_RS02505 and DESTER_RS01005 and DESTER_RS05315 and DESTER_RS01520 and DESTER_RS00780 and DESTER_RS01075 and DESTER_RS07080 and DESTER_RS03260 and DESTER_RS06780 and DESTER_RS01035 and DESTER_RS01055 and DESTER_RS01065 and DESTER_RS07525 and DESTER_RS04095 and DESTER_RS07290 and DESTER_RS00815 and DESTER_RS02510 and DESTER_RS01080 and DESTER_RS07565 and DESTER_RS01025 and DESTER_RS06585 and DESTER_RS01085 and DESTER_RS06555

153. 12-methyl-tridecanoyl-ACP:malonyl-[acyl-carrier-protein] C-acyltransferase (decarboxylating) (rxn05429_c0), EC 2.3.1.0
   Malonyl-acyl-carrierprotein- + 12-methyl-tridecanoyl-ACP => CO2 + ACP + 14-methyl-3-oxo-pentadecanoyl-ACP  (cytosol)
   Genes: DESTER_RS04530 and DESTER_RS02905

154. 14-methyl-3-oxo-pentadecanoyl-ACP:NADP+ oxidoreductase (rxn05430_c0), EC 1.1.1.0
   NADPH + H+ + 14-methyl-3-oxo-pentadecanoyl-ACP <=> NADP + 14-methyl-3-hydroxy-pentadecanoyl-ACP  (cytosol)
   Genes: DESTER_RS05205

155. 2-Acetolactate methylmutase (rxn02187_c0), EC 5.4.99.3
   ALCTT <=> 2-Oxo-3-hydroxyisovalerate  (cytosol)
   Genes: DESTER_RS03140

156. 3-Oxooctodecanoyl-ACP:malonyl-[acyl-carrier-protein] C-acyltransferase (decarboxylating) (rxn05460_c0), EC 2.3.1.0
   hexadecanoyl-acp + Malonyl-acyl-carrierprotein- => CO2 + ACP + 3-Oxooctodecanoyl-ACP  (cytosol)
   Genes: DESTER_RS04530 and DESTER_RS02905

157. 3-Hydroxyoctodecanoyl-ACP:NADP+ oxidoreductase (rxn05461_c0), EC 1.1.1.0
   NADPH + H+ + 3-Oxooctodecanoyl-ACP <=> NADP + 3-Hydroxyoctodecanoyl-ACP  (cytosol)
   Genes: DESTER_RS05205

158. rxn04132 (rxn04132_c0)
   H2O + 5-Hydroxyisourate => CO2 + H+ + (R)-Allantoin  (cytosol)

159. FACOAL140(ISO) (rxn05247_c0), EC 6.2.1.3
   ATP + CoA + fa1 => PPi + AMP + fa1coa  (cytosol)
   Genes: DESTER_RS02250

160. glycerol-3-phosphate: acyl-coa acyltransferase (16:0) (rxn10202_c0), EC 2.3.1.15
   H+ + Glycerol-3-phosphate + Palmitoyl-CoA => CoA + 1-hexadecanoyl-sn-glycerol 3-phosphate  (cytosol)
   Genes: DESTER_RS04535 and DESTER_RS00025

161. palmitoyl-1-acylglycerol-3-phosphate O-acyltransferase (rxn10211_c0), EC 2.3.1.51
   Palmitoyl-CoA + 1-hexadecanoyl-sn-glycerol 3-phosphate => CoA + 1,2-dihexadecanoyl-sn-glycerol 3-phosphate  (cytosol)
   Genes: DESTER_RS00155

162. FACOAL170(ISO) (rxn05252_c0), EC 6.2.1.3
   ATP + CoA + fa11 => PPi + AMP + fa11coa  (cytosol)
   Genes: DESTER_RS02250

163. D-glucose-6-phosphate aldose-ketose-isomerase (rxn00558_c0), EC 5.3.1.9
   D-glucose-6-phosphate <=> D-fructose-6-phosphate  (cytosol)
   Genes: DESTER_RS01340

164. FACOAL150(ISO) (rxn05249_c0), EC 6.2.1.3
   ATP + CoA + fa3 => PPi + AMP + fa3coa  (cytosol)
   Genes: DESTER_RS02250

165. rxn04133 (rxn04133_c0)
   H2O + 5-Hydroxyisourate => CO2 + H+ + Allantoin  (cytosol)

166. 8-methyl-nonanoyl-ACP:malonyl-[acyl-carrier-protein] C-acyltransferase (decarboxylating) (rxn05421_c0), EC 2.3.1.0
   Malonyl-acyl-carrierprotein- + 8-methyl-nonanoyl-ACP => CO2 + ACP + 10-methyl-3-oxo-undecanoyl-ACP  (cytosol)
   Genes: DESTER_RS04530 and DESTER_RS02905

167. 10-methyl-3-oxo-undecanoyl-ACP:NADP+ oxidoreductase (rxn05422_c0), EC 1.1.1.0
   NADPH + H+ + 10-methyl-3-oxo-undecanoyl-ACP <=> NADP + 10-methyl-3-hydroxy-undecanoyl-ACP  (cytosol)
   Genes: DESTER_RS05205

168. hydrogen peroxide reductase (thioredoxin) (rxn09296_c0), EC 1.11.1.-
   H2O2 + trdrd => 2 H2O + trdox  (cytosol)
   Genes: DESTER_RS06190 and DESTER_RS02110

169. 10-methyl-undecanoyl-ACP:malonyl-[acyl-carrier-protein] C-acyltransferase (decarboxylating) (rxn05425_c0), EC 2.3.1.0
   Malonyl-acyl-carrierprotein- + 10-methyl-undecanoyl-ACP => CO2 + ACP + 12-methyl-3-oxo-tridecanoyl-ACP  (cytosol)
   Genes: DESTER_RS04530 and DESTER_RS02905

170. 12-methyl-3-oxo-tridecanoyl-ACP:NADP+ oxidoreductase (rxn05426_c0), EC 1.1.1.0
   NADPH + H+ + 12-methyl-3-oxo-tridecanoyl-ACP <=> NADP + 12-methyl-3-hydroxy-tridecanoyl-ACP  (cytosol)
   Genes: DESTER_RS05205

171. menaquinone biosynthesis protein-related (rxn04675_c0), EC 2.5.1.64, 4.1.1.71, 4.1.3.-
   2-Oxoglutarate + H+ + Isochorismate => CO2 + Pyruvate + SHCHC  (cytosol)

172. rxn12008 (rxn12008_c0), EC 2.5.1.-
   Isopentenyldiphosphate + all-trans-Heptaprenyl diphosphate => PPi + H+ + Farnesylfarnesylgeraniol  (cytosol)

173. Adenosine 3',5'-bisphosphate 3'-phosphohydrolase (rxn00137_c0), EC 3.1.3.7
   H2O + Adenosine 3-5-bisphosphate => Phosphate + AMP  (cytosol)

174. 4-hydroxy-benzyl-alcohol dehydrogenase (rxn12239_c0)
   NAD + 4-Hydroxy-benzylalcohol => NADH + H+ + p-Hydroxybenzaldehyde  (cytosol)

175. 2-octaprenyl-6-methoxyphenol hydroxylase (rxn12224_c0)
   O2 + 2-Octaprenyl-6-methoxyphenol => H2O + 2-Octaprenyl-6-methoxy-1,4-benzoquinone  (cytosol)

176. stearoyl-cardiolipin synthase (rxn10336_c0)
   2 Phosphatidylglycerol dioctadecanoyl => Glycerol + Stearoylcardiolipin (B. subtilis)  (cytosol)

177. 2-octaprenylphenol hydroxylase (rxn12225_c0)
   O2 + 2 2-Octaprenylphenol => 2 2-Octaprenyl-6-hydroxyphenol  (cytosol)